SRR9206270.asm1 (Gibbons-Lab/2021_microbiome_course_data), a genome-scale metabolic model of an organism or community that the file does not name: subsystems with one or two reactions
The model file names no subsystems; reactions are grouped by the subsystem or pathway that their identifiers have in BiGG, VMH, KEGG or MetaCyc, so a group may be only a fragment of its pathway.

Alternate Carbon
- H+ + L-Lactaldehyde + NADPH <-> 1,3-Propanediol + NADP+ in the cytosol. 1,3-propanediol dehydrogenase, encoded by k141_16_50.

Pantothenate and CoA biosynthesis
- 2-Dehydropantoate <-> 3-Methyl-2-oxobutanoate + Formaldehyde in the cytosol. 2-dehydropantoate formaldehyde-lyase (3-methyl-2-oxobutanoate-forming) (EC 2.1.2.11, 4.1.2.12), encoded by k141_58_110.
- Beta-Alanine + ATP + (R)-Pantoate -> AMP + H+ + (R)-Pantothenate + Diphosphate in the cytosol. Pantoate---beta-alanine ligase (EC 6.3.2.1), encoded by k141_108_33.

Ubiquinone and other terpenoid-quinone biosynthesis
- 2-Oxoglutarate + H+ + Isochorismate <-> 2-Succinyl-6-hydroxy-2,4-cyclohexadiene-1-carboxylate + CO2 + Pyruvate in the cytosol. 2 succinyl 6 hydroxy 2 4 cyclohexadiene 1 carboxylate synthase (EC 2.2.1.9, 2.5.1.64, 4.1.1.71, 4.1.3.-, 4.2.99.20), encoded by k141_105_21.
- All-trans-Heptaprenyl diphosphate + Isopentenyl diphosphate -> All-trans-Octaprenyl diphosphate + Diphosphate in the cytosol. R05611, encoded by k141_38_6.

Benzoate degradation
- CoA + 3-Oxoadipyl-CoA -> Acetyl-CoA + Succinyl-CoA in the cytosol. 3-oxoadipyl-CoA thiolase (EC 2.3.1.16, 2.3.1.174), no gene assigned.
- 4-Carboxymuconolactone + H+ -> 5-Oxo-4,5-dihydrofuran-2-acetate + CO2 in the cytosol. 4 carboxymuconolactone decarboxylase (EC 4.1.1.44), encoded by k141_32_117.

Alternate Carbon, Butanediol Metabolism
- R Acetoin + CoA + NAD+ -> Acetaldehyde + Acetyl-CoA + H+ + NADH in the cytosol. Acetoin dehydrogenase, encoded by k141_37_30 and k141_71_18.

aminophosphonate metabolism
- 2-Aminoethylphosphonate + Pyruvate -> Phosphonoacetaldehyde + L-Alanine + H+ in the cytosol. 2 aminoethylphosphonate pyruvate transaminase (EC 2.6.1.37), encoded by k141_13_6.
- Phosphonoacetaldehyde + H2O -> Acetaldehyde + Phosphate in the cytosol. Phosphonoacetaldehyde hydrolase (EC 3.11.1.1), encoded by k141_68_292.

Coenzymes and prosthetic groups
- 5-amino-1-(5-phospho-D-ribosyl)imidazole + H2O -> 4-Amino-5-hydroxymethyl-2-methylpyrimidine + Glycolaldehyde + 0.5 O2 + Phosphate in the cytosol. 4 amino 5 hydroxymethyl 2 methylpyrimidine synthetase, encoded by k141_58_161.
- Dethiobiotin + 2 Sulfur -> Biotin + Hydrogen sulfide in the cytosol. Biotin synthase (EC 2.8.1.6), encoded by k141_32_68.

Amino acid metabolism: Cysteine and Methionine metabolism
- O Acetyl L homoserine + Hydrogen sulfide -> Acetate + L-Homocysteine + H+ in the cytosol. O-aceytlhomoserine thiol lyase, encoded by k141_119_22.

Purine metabolism (De novo)
- 5-amino-1-(5-phospho-D-ribosyl)imidazole + ATP + CO2 + H2O -> 5-amino-1-(5-phospho-D-ribosyl)imidazole-4-carboxylate + ADP + 2 H+ + Phosphate in the cytosol. Phosphoribosylaminoimidazole carboxylase  ATP dependent, encoded by k141_53_3.
- ATP + Glycine + 5-Phospho-beta-D-ribosylamine <-> ADP + N1-(5-Phospho-D-ribosyl)glycinamide + H+ + Phosphate in the cytosol. Phosphoribosylamine---glycine ligase (EC 6.3.4.13), encoded by k141_36_4.

IMP Biosynthesis
- 5-amino-1-(5-phospho-D-ribosyl)imidazole + CO2 <-> 5-amino-1-(5-phospho-D-ribosyl)imidazole-4-carboxylate + H+ in the cytosol. Phosphoribosylaminoimidazole carboxylase (EC 4.1.1.21), encoded by k141_53_3 or (k141_53_3 and k141_58_104).

Glycerolipid metabolism
- D-Glyceraldehyde + H+ + NADPH <-> Glycerol + NADP+ in the cytosol. Alcohol dehydrogenase  glycerol  NADP (EC 1.1.1.2, 1.1.1.21, 1.1.1.372, 1.1.1.72), encoded by k141_14_89 or k141_32_128.

beta-Alanine metabolism
- L-Carnosine + H2O -> Beta-Alanine + L-Histidine in the cytosol. Nalpha-(beta-alanyl)-L-histidine hydrolase IR, encoded by k141_12_41 or k141_94_50.
- Beta-Alanine + Pyruvate <-> L-Alanine + Malonate semialdehyde in the cytosol. B alanine pyruvate aminotransferase (EC 2.6.1.18), encoded by k141_32_68.

Alanine, aspartate and glutamate metabolism
- L-Aspartate + H+ -> L-Alanine + CO2 in the cytosol. Aspartate 4-decarboxylase (EC 4.1.1.12), encoded by k141_58_73.

Cell Envelope Biosynthesis, Cellulose Metabolism
- Cellobiose + H2O -> 2 D-Glucose in the periplasm. Beta glucosidase  periplasmic, encoded by k141_85_67.

ROS Detoxification
- 2 Hydrogen peroxide -> 2 H2O + O2 in the cytosol. Catalase (EC 1.11.1.21, 1.11.1.6), encoded by k141_68_11.
- 2 H+ + 2 Superoxide anion -> Hydrogen peroxide + O2 in the cytosol. Superoxide dismutase (EC 1.15.1.1), encoded by k141_58_156.

Other function
- Choline + FAD -> Betaine aldehyde + FADH2 in the cytosol. Choline dehydrogenase  FAD dependent (EC 1.1.99.1), encoded by k141_14_89.

Alternate Carbon and Nitrogen source, D Amino acids Metabolism
- FAD + H2O + D-Methionine -> 2-keto-4-methylthiobutyrate + FADH2 + Ammonium in the cytosol. D Amino acid dehydrogenase  D met, no gene assigned.

Pyrimidine Biosynthesis
- NADH + Orotate + H+ -> (S)-Dihydroorotate + NAD+ in the cytosol. Dihydoorotic acid dehydrogenase (EC 1.3.1.14), encoded by k141_22_211.

Alternate Carbon, Ascorbate and Aldarate Metabolism
- 2,5-diketo-D-gluconate + H+ + NADPH -> 2-Dehydro-D-gluconate + NADP+ in the cytosol. 2 5 diketo D gluconate reductase, encoded by k141_32_128.

Pyrimidine catabolism
- 5,6-dihydrouracil + NADP+ <-> H+ + NADPH + Uracil in the cytosol. Dihydrouracil dehydrogenase (NADP) (EC 1.3.1.2), encoded by k141_22_211 or (k141_108_35 and k141_22_211).

Methionine Salvage
- 2,3-diketo-5-methylthio-1-phosphopentane + H2O -> 1,2-Dihydroxy-5-(methylthio)pent-1-en-3-one + Phosphate in the cytosol. Enolase-phosphatase E1 (EC 3.1.3.77), no gene assigned.

Methane metabolism
- Formate + NAD+ -> CO2 + NADH in the cytosol. Formate dehydrogenase (EC 1.2.1.2), encoded by k141_5_124 or k141_87_140.

Phosphate and sulfur
- Flavin mononucleotide reduced C17H21N4O9P + O2 + Taurine -> Aminoacetaldehyde C2H5NO + FMN C17H19N4O9P + H2O + H+ + Sulfite in the cytosol. FMN dependent monooxygenase  taurine, no gene assigned.

Photosynthesis
- 2 Reduced ferredoxin + H+ + NADP+ <-> 2 Oxidized ferredoxin + NADPH in the cytosol. Ferredoxin---NADP+ reductase (EC 1.18.1.2), encoded by k141_16_31.
- H+ + NADPH + 0.5 O2 -> H2O + NADP+ in the cytosol. Mehler reaction (EC 1.6.3.2), encoded by k141_125_12.

Cholesterol metabolism
- Farnesyl diphosphate + Isopentenyl diphosphate -> Geranylgeranyl diphosphate + Diphosphate in the cytosol. Farnesyltranstransferase (EC 2.5.1.29), encoded by k141_115_26 or k141_38_6 or k141_68_225.

Lysine degradation
- Glutaryl-CoA mitochondria <-> Crotonoyl-CoA + CO2 + H+ in the cytosol. GCDH, no gene assigned.

Glucan Metabolism
- Beta-1,3/1,4-glucan (Barley, n=4, Glc beta1->3,4 Glc) + 3 H2O -> 4 D-Glucose in the cytosol. Glucan hydrolysis by beta-1,4- and beta-1,3 glucosidase, encoded by k141_104_66 or k141_120_114 or k141_87_170.
- Beta-1,3/1,4-glucan (Barley, n=6, Glc beta1->3,4 Glc) + 5 H2O -> 6 D-Glucose in the cytosol. Glucan hydrolysis by beta-1,4- and beta-1,3 glucosidase, encoded by k141_104_66 or k141_120_114 or k141_87_170.

Photorespiration/Glyoxylate Degredation
- Glyoxylate + H+ + NADH + Ammonium -> Glycine + H2O + NAD+ in the cytosol. Gylcine dehydrogenase (deamidating), encoded by k141_42_43.

Calvin cycle/Pentose phosphate pathway
- (R)-S-Lactoylglutathione <-> Reduced glutathione + Methylglyoxal in the cytosol. Glyoxalase I; Ni-dependent (EC 4.4.1.5), encoded by k141_42_69.

Glutathione metabolism
- 2 Reduced glutathione + Hydrogen peroxide -> Oxidized glutathione + 2 H2O in the cytosol. Glutathione peridoxase (EC 1.11.1.9), encoded by k141_104_53 or k141_91_14.

Hydrogen production
- H+ + NADPH <-> Hydrogen + NADP+ in the cytosol. Bidirectional [NiFe] Hydrogenase (EC 1.12.1.3, 1.12.1.5), encoded by k141_87_140 and k141_87_142.

Nitrite metabolism
- 2 H+ + Hydroxylamine + NADH <-> H2O + NAD+ + Ammonium in the cytosol. Hydroxylamine reductase (EC 1.7.1.10, 1.7.99.1), encoded by k141_58_121.
- Nitrate + Reduced thioredoxin -> H2O + Nitrite + Oxidized thioredoxin in the cytosol. NTRARz, encoded by k141_104_53.

Teichoic acid biosynthesis
- All trans Hexaprenyl diphosphate + Isopentenyl diphosphate -> All-trans-Heptaprenyl diphosphate + Diphosphate in the cytosol. Trans-hexaprenyltranstransferase (EC 2.5.1.-), encoded by k141_38_6.

Tyrosine metabolism
- 2-Hydroxyhepta-2-4-dienedioate <-> 2-Oxohept-3-ene-1,7-dioate in the cytosol. 2-hydroxyhepta-2,4-diene-1,7-dioate isomerase, encoded by k141_50_71.
- 2-Oxohept-3-ene-1,7-dioate + H2O -> 2,4-Dihydroxyhept-2-enedioate in the cytosol. 2-oxo-hept-3-ene-1,7-dioate hydratase (EC 4.2.1.-), no gene assigned.

Sulfite metabolism
- Mercaptopyruvate + Sulfite -> Pyruvate + Thiosulfate in the cytosol. 3-Mercaptopyruvate:Cyanide Sulfurtransferase, no gene assigned.

Aromatic Compounds Degradation, Toluene Pathway
- 4-Hydroxy-2-oxohexanoic acid -> Propanal + Pyruvate in the cytosol. 4-hydroxy-2-oxopentanoate aldolase(p-xylene) (EC 4.1.2.n4, 4.1.3.39, 4.1.3.43), no gene assigned.

Citrate cycle (TCA cycle)
- Isocitrate + NAD+ <-> 2-Oxoglutarate + CO2 + NADH in the cytosol. Isocitrate dehydrogenase (NAD) (EC 1.1.1.286, 1.1.1.41), encoded by k141_68_237.

Fatty acid elongation
- Acetyl-CoA + 20 H+ + 7 Malonyl CoA + 14 NADPH -> 7 CO2 + 8 CoA + 6 H2O + Hexadecanoate (n-C16:0) + 14 NADP+ in the cytosol. B-ketoacyl synthetase (palmitate, n-C16:0) (EC 2.3.1.41, 2.3.1.85), encoded by (k141_120_60 and k141_50_118) or (k141_120_60 and k141_14_93 and k141_66_108) or (k141_112_133 and k141_120_60 and k141_14_93 and k141_50_118 and k141_66_108).

Channel-type facilitator
- H+ [extracellular space] + Potassium [cytosol] -> H+ [cytosol] + Potassium [extracellular space]. Potassium transport out via proton antiport, encoded by k141_94_33.
- Zinc [extracellular space] -> Zinc [cytosol]. Cation Diffusion Facilitator (Cdf) Tcdb:2.A.4.2.3, encoded by k141_120_2 or k141_14_38 or k141_30_19.

L-alpha-aminoadipic acid (L-AAA) biosynthesis
- 2-Oxoglutarate + L-Lysine <-> L 2 Aminoadipate 6 semialdehyde + L-Glutamate in the cytosol. R00457, no gene assigned.

Laminarine Metabolism
- H2O + Laminaribiose -> 2 D-Glucose in the cytosol. Laminaribiase, encoded by k141_120_114 or k141_87_170.

Membrane Metabolism
- ATP + (R)-3-Hydroxybutanoate + 2 L-Lysine + 2 NADP+ + 3.5 O2 + Octanoyl-CoA (n-C8:0CoA) + Salicylate + L-Serine -> ADP + Carboxymycobactin T (R=8 carbon, final carbon is carboxyl group) + CO2 + CoA + 5 H2O + 2 H+ + 2 NADPH + Phosphate in the cytosol. MCBTS3, encoded by k141_66_108.

Cofactor and Prosthetic Group Biosynthesis, Terpenoid backbone biosynthesis
- 2-C-methyl-D-erythritol 4-phosphate + CTP + H+ -> 4-(cytidine 5'-diphospho)-2-C-methyl-D-erythritol + Diphosphate in the cytosol. 2-C-methyl-D-erythritol 4-phosphate cytidylyltransferase, encoded by k141_50_33.

Cell Wall/Membrane/Envelope Metabolism
- H2O + 1D-myo-Inositol 1-phosphate -> Myo-Inositol + Phosphate in the cytosol. Myo-inositol 1-phosphatase, encoded by k141_89_13.
- Phosphoenolpyruvate + UDP-N-acetyl-D-glucosamine -> Phosphate + UDP-N-acetyl-3-O-(1-carboxyvinyl)-D-glucosamine in the cytosol. UDP-N-acetylglucosamine 1-carboxyvinyltransferase, encoded by k141_68_46.

Cofactor biosynthesis: Folate biosynthesis
- 2 H+ + 5,10-Methylenetetrahydrofolate + NADPH -> 5-Methyltetrahydrofolate + NADP+ in the cytosol. 5, 10 methylenetetrahydrofolate reductase NADPH (EC 1.5.1.20), encoded by k141_83_4 or k141_87_85.

Respiratory chain
- 3 H+ [cytosol] + Menaquinone 6 [cytosol] + NADPH [cytosol] -> 2 H+ [extracellular space] + Menaquinol 6 [cytosol] + NADP+ [cytosol]. NDH 1, encoded by k141_87_141 and k141_94_26 and k141_94_27 and k141_94_29 and k141_94_33 and k141_94_35.

Other
- H+ + Ammonia <-> Ammonium in the cytosol. Ammomnium proton dissociation, spontaneous (no gene).

Biomass and maintenance functions
- ATP + H2O -> ADP + H+ + Phosphate in the cytosol. Nucleoside-triphosphatase (ATP) (EC 3.6.1.15, 3.6.1.3, 3.6.1.5, 3.6.1.8, 3.6.3.1, 3.6.3.10, 3.6.3.11, 3.6.3.12, 3.6.3.14, 3.6.3.15, 3.6.3.16, 3.6.3.17, 3.6.3.18, 3.6.3.19, 3.6.3.2, 3.6.3.20, 3.6.3.21, 3.6.3.22, 3.6.3.23, 3.6.3.24, 3.6.3.25, 3.6.3.26, 3.6.3.27, 3.6.3.28, 3.6.3.29, 3.6.3.3, 3.6.3.30, 3.6.3.31, 3.6.3.32, 3.6.3.33, 3.6.3.34, 3.6.3.35, 3.6.3.36, 3.6.3.37, 3.6.3.38, 3.6.3.39, 3.6.3.4, 3.6.3.40, 3.6.3.41, 3.6.3.42, 3.6.3.43, 3.6.3.44, 3.6.3.46, 3.6.3.47, 3.6.3.48, 3.6.3.49, 3.6.3.5, 3.6.3.50, 3.6.3.51, 3.6.3.52, 3.6.3.53, 3.6.3.54, 3.6.3.6, 3.6.3.7, 3.6.3.8, 3.6.3.9, 3.6.4.1, 3.6.4.10, 3.6.4.11, 3.6.4.12, 3.6.4.13, 3.6.4.2, 3.6.4.3, 3.6.4.4, 3.6.4.5, 3.6.4.6, 3.6.4.7, 3.6.4.8, 3.6.4.9), encoded by k141_112_56 or k141_119_108.
- ATP + H2O -> ADP + H+ + Phosphate in the cytosol. ATP maintenance requirement (EC 3.6.1.15, 3.6.1.3, 3.6.1.5), no gene assigned.

Aromatic Acid Breakdown
- 5-Carboxy-2-oxohept-3-enedioate + H+ -> 2-Hydroxyhepta-2-4-dienedioate + CO2 in the cytosol. OPET decarboxylase, encoded by k141_50_71.

Gluconeogenesis
- H+ + Lipoamide + Pyruvate -> S-Acetyldihydrolipoamide + CO2 in the cytosol. Pyruvate dehydrogenase (lipoamide) (EC 1.2.4.1), encoded by k141_37_29.
- S-Acetyldihydrolipoamide + CoA <-> Acetyl-CoA + Dihydrolipoamide in the cytosol. Pyruvate dehydrogenase (dihydrolipoamide) reversible (EC 2.3.1.12, 2.3.1.168), encoded by k141_37_29.

Phenylalanine metabolism
- H2O + O2 + Phenethylamine -> Hydrogen peroxide + Ammonium + Phenylacetaldehyde in the cytosol. Phenethylamine oxidase (EC 1.4.3.21, 1.4.3.22, 1.4.3.4, 1.4.3.6), no gene assigned.

Aromatic Compounds Degradation, Phenylacetyl CoA Catabolom
- H2O + Phenethylamine + Pyrroloquinoline-quinone -> Ammonium + Phenylacetaldehyde + Reduced pyrroloquinoline-quinone in the periplasm. Phenethylamine pqq  oxidoreductase  deaminating, no gene assigned.

Inorganic polyphosphates metabolism
- 47 GDP + Polyphosphate 50 -> 47 GTP + Inorganic triphosphate in the cytosol. Polyphosphate utilization  GDP dependent, encoded by k141_57_5.
- 47 ATP + Inorganic triphosphate <-> 47 ADP + Polyphosphate 50 in the cytosol. Polyphosphate kinase  PolyP synthesis, encoded by k141_57_5.

CoA Biosynthesis
- D-4'-Phosphopantothenate + ATP + L-Cysteine -> N-((R)-4-Phosphopantothenoyl)-L-cysteine + AMP + H+ + Diphosphate in the cytosol. 4'-Phosphopantothenate:L-cysteine ligase (EC 6.3.2.5), encoded by k141_32_149.

Translation
- Alpha-D-Ribose 5-phosphate + Uracil -> H2O + Pseudouridine 5 phosphate in the cytosol. Pseudouridylate synthase, encoded by k141_115_40.

Vitamin B6 metabolism
- O2 + Pyridoxine -> Hydrogen peroxide + Pyridoxal in the cytosol. Pyridoxine oxidase (EC 1.1.3.12, 1.4.3.5), encoded by k141_42_66.

Pyridoxine Metabolism
- 2 Hydrogen peroxide + Pyridoxamine -> 2 H2O + Ammonium + 0.5 O2 + Pyridoxal in the cytosol. Pyridoxal oxidase (EC 1.4.3.5), encoded by k141_42_66.

Raffinose Metabolism
- H2O + Raffinose -> D-Fructose + Melibiose in the cytosol. Raffinose hydrolyzing enzyme (EC 3.2.1.26), encoded by k141_11_5 or k141_55_5.

Glycogen and sucrose metabolism
- D-Fructose 6-phosphate + UDPglucose -> H+ + Sucrose 6-phosphate + UDP in the cytosol. Sucrose phosphate synthase (EC 2.4.1.14), encoded by k141_5_94.

FUM transport
- Fumarate [extracellular space] + Succinate [cytosol] <-> Fumarate [cytosol] + Succinate [extracellular space]. Succinate:fumarate antiporter, encoded by k141_52_7.

Thiamin Biosynthesis
- L-Cysteine + 1-deoxy-D-xylulose + L-Tyrosine -> 4-Hydroxy-benzyl alcohol + 4-Methyl-5-(2-hydroxyethyl)-thiazole + CO2 + H2O + 2 H+ + Ammonium + Pyruvate in the cytosol. THZSN, encoded by k141_58_163.

Tryptophan metabolism
- 2-Oxoglutarate + L-Tryptophan <-> L-Glutamate + Indolepyruvate in the cytosol. Tryptophan transaminase (EC 2.6.1.27), encoded by k141_120_42 or k141_32_33 or k141_35_11 or k141_50_21 or k141_58_73.

Aminosugar metabolism
- H2O + UDP-N-acetyl-D-glucosamine <-> N-Acetyl-D-mannosamine + H+ + UDP in the cytosol. UDP-N-acetyl-D-glucosamine 2-epimerase (Hydrolysis) (EC 3.2.1.183, 5.1.3.14, 5.1.3.7), encoded by k141_26_6 or k141_5_172 or k141_5_70 or k141_68_104 or k141_70_21.
- UDP-N-acetyl-D-glucosamine <-> UDP-N-acetyl-D-galactosamine in the cytosol. UDP-N-acetylglucosamine 4-epimerase (EC 5.1.3.2, 5.1.3.7), encoded by k141_5_172 or k141_95_66.